One subsystem of AGORA2 Kytococcus sedentarius DSM 20547, a genome-scale metabolic model of Kytococcus sedentarius DSM 20547, version 2.01: 3 reactions and 4 genes.
Reactions are grouped by the subsystem they have in other AGORA2 strains.

1. 2-dehydro-3-deoxy-6-phosphogalactonate aldolase, EC 4.1.2.21
   2-Dehydro-3-deoxy-D-galactonate 6-phosphate <=> Glyceraldehyde 3-phosphate + Pyruvate  (cytoplasm)
   Genes: g.1725.peg.1136
   MetaNetX MNXR55208

2. UTP-Glucose-1-Phosphate Uridylyltransferase, EC 2.7.7.9
   D-Glucose 1-phosphate + H+ + UTP <=> Diphosphate + UDPglucose  (cytoplasm)
   Genes: g.1725.peg.1206
   MetaNetX MNXR69105

3. UDPglucose 4-Epimerase, EC 5.1.3.2
   UDPglucose <=> UDP-D-galactose(2-)  (cytoplasm)
   Genes: g.1725.peg.1040 or g.1725.peg.662
   KEGG R00291; MetaNetX MNXR105057

Genes: g.1725.peg.1136, g.1725.peg.1206, g.1725.peg.1040, g.1725.peg.662

Subsystem: Galactose metabolism